One subsystem of AAA044D11 (celawson87/reverseEcology), a genome-scale metabolic model of an organism or community that the file does not name: 8 reactions and 8 genes.
The model file names no subsystems; reactions are grouped by the subsystem or pathway that their identifiers have in BiGG, VMH, KEGG or MetaCyc, so a group may be only a fragment of its pathway.

1. ATP:pantothenate 4'-phosphotransferase, EC 2.7.1.33
   ATP + PAN <=> 4-phosphopantothenate + ADP  (cytosol)
   Genes: AAA044D11_CDS_1315

2. CoA:apo-[acyl-carrier-protein] pantetheinephosphotransferase, EC 2.7.8.-, 2.7.8.7
   apo-ACP + CoA <=> Adenosine 3-5-bisphosphate + ACP  (cytosol)
   Genes: AAA044D11_CDS_1456

3. 2,3-Dihydroxy-3-methylbutanoate:NADP+ oxidoreductase (isomerizing), EC 1.1.1.86
   ALCTT + H+ + NADPH <=> NADP + 2,3-Dihydroxy-isovalerate  (cytosol)
   Genes: AAA044D11_CDS_2229

4. 2,3-Dihydroxy-3-methylbutanoate hydro-lyase, EC 4.2.1.9
   2,3-Dihydroxy-isovalerate => 3-Methyl-2-oxobutanoate + H2O  (cytosol)
   Genes: AAA044D11_CDS_2232 or AAA044D11_CDS_2159

5. 5,10-Methylenetetrahydrofolate:3-methyl-2-oxobutanoate, EC 2.1.2.11
   H2O + 5-10-Methylenetetrahydrofolate + 3-Methyl-2-oxobutanoate <=> 2-Dehydropantoate + Tetrahydrofolate  (cytosol)
   Genes: AAA044D11_CDS_1714

6. Pantoate NADP 2 oxidoreductase, EC 1.1.1.169
   Pantoate + NADP <=> H+ + NADPH + 2-Dehydropantoate  (cytosol)
   Genes: AAA044D11_CDS_2229

7. ATP:pantetheine-4'-phosphate adenylyltransferase, EC 2.7.7.3
   ATP + Phosphopantetheine <=> Dephospho-CoA + PPi  (cytosol)
   Genes: AAA044D11_CDS_1469

8. ATP:dephospho-CoA 3'-phosphotransferase, EC 2.7.1.24
   ATP + Dephospho-CoA => ADP + CoA  (cytosol)
   Genes: AAA044D11_CDS_1546

Subsystem: Pantothenate and CoA biosynthesis